# Biosynthesis of amino acids - Marinomonas foliarum
KEGG pathway mfoi01230
Organism: Marinomonas foliarum (Prokaryotes > Bacteria > other Gammaproteobacteria > Marinomonas)
The steps and any description are KEGG's general ones. This genome's genes are matched to them by orthology.
Class: Pathway map

This map presents a modular architecture of the biosynthesis pathways of twenty amino acids, which may be viewed as consisting of the core part and its extensions. The core part is the KEGG module for conversion of three-carbon compounds from glyceraldehyde-3P to pyruvate, together with the pathways around serine and glycine. This KEGG module is the most conserved one in the KEGG MODULE database and is found in almost all the completely sequenced genomes. The extensions are the pathways containing the reaction modules RM001, RM033, RM032, and RM002 for biosynthesis of branched-chain amino acids (left) and basic amino acids (bottom), and the pathways for biosynthesis of histidine and aromatic amino acids (top right). It is interesting to note that the so-called essential amino acids that cannot be synthesized in human and other organisms generally appear in these extensions. Furthermore, the bottom extension of basic amino acids appears to be most divergent containing multiple pathways for lysine biosynthesis and multiple gene sets for arginine biosynthesis.

Valine/isoleucine biosynthesis, pyruvate => valine / 2-oxobutanoate => isoleucine (module M00019, complete in this genome):
1) Pyruvate => (S)-2-Acetolactate. (S)-2-Acetolactate + CO2 <=> 2 Pyruvate (R00226, EC 2.2.1.6). Catalysed by acetolactate synthase I/II/III large subunit: JSY38_04395; acetolactate synthase I/III small subunit: ilvN (JSY38_04390).
2) (S)-2-Acetolactate <=> 3-Hydroxy-3-methyl-2-oxobutanoic acid (R05071, EC 1.1.1.86). Catalysed by ketol-acid reductoisomerase: ilvC (JSY38_12480).
3) 3-Hydroxy-3-methyl-2-oxobutanoic acid => (R)-2,3-Dihydroxy-3-methylbutanoate. (R)-2,3-Dihydroxy-3-methylbutanoate + NADP+ <=> 3-Hydroxy-3-methyl-2-oxobutanoic acid + NADPH + H+ (R04440, EC 1.1.1.86). Catalysed by ketol-acid reductoisomerase: ilvC.
Alternative to steps 2-3: (S)-2-Acetolactate => (R)-2,3-Dihydroxy-3-methylbutanoate. (R)-2,3-Dihydroxy-3-methylbutanoate + NADP+ <=> (S)-2-Acetolactate + NADPH + H+ (R04439, EC 1.1.1.86). Catalysed by ketol-acid reductoisomerase: ilvC.
4) (R)-2,3-Dihydroxy-3-methylbutanoate => 3-Methyl-2-oxobutanoic acid. (R)-2,3-Dihydroxy-3-methylbutanoate <=> 3-Methyl-2-oxobutanoic acid + H2O (R04441, EC 4.2.1.9). Catalysed by dihydroxy-acid dehydratase: ilvD (JSY38_05945).
5) 3-Methyl-2-oxobutanoic acid <=> L-Valine. L-Valine + 2-Oxoglutarate <=> 3-Methyl-2-oxobutanoic acid + L-Glutamate (R01214, EC 2.6.1.42). Catalysed by branched-chain amino acid aminotransferase: JSY38_03330.
6) New starting compound: 2-Oxobutanoate => (S)-2-Aceto-2-hydroxybutanoate. Pyruvate + 2-Oxobutanoate <=> (S)-2-Aceto-2-hydroxybutanoate + CO2 (R08648, EC 2.2.1.6). Catalysed by acetolactate synthase I/II/III large subunit: JSY38_04395; acetolactate synthase I/III small subunit: ilvN.
7) (S)-2-Aceto-2-hydroxybutanoate <=> (R)-3-Hydroxy-3-methyl-2-oxopentanoate (R05069, EC 1.1.1.86). Catalysed by ketol-acid reductoisomerase: ilvC.
8) (R)-3-Hydroxy-3-methyl-2-oxopentanoate => (R)-2,3-Dihydroxy-3-methylpentanoate. (R)-2,3-Dihydroxy-3-methylpentanoate + NADP+ <=> (R)-3-Hydroxy-3-methyl-2-oxopentanoate + NADPH + H+ (R05068, EC 1.1.1.86). Catalysed by ketol-acid reductoisomerase: ilvC.
9) (R)-2,3-Dihydroxy-3-methylpentanoate => (S)-3-Methyl-2-oxopentanoic acid. (R)-2,3-Dihydroxy-3-methylpentanoate <=> (S)-3-Methyl-2-oxopentanoic acid + H2O (R05070, EC 4.2.1.9). Catalysed by dihydroxy-acid dehydratase: ilvD.
10) (S)-3-Methyl-2-oxopentanoic acid <=> L-Isoleucine. L-Isoleucine + 2-Oxoglutarate <=> (S)-3-Methyl-2-oxopentanoic acid + L-Glutamate (R02199, EC 2.6.1.42). Catalysed by branched-chain amino acid aminotransferase: JSY38_03330.

Lysine biosynthesis, succinyl-DAP pathway, aspartate => lysine (module M00016, complete in this genome):
1) L-Aspartate => 4-Phospho-L-aspartate. ATP + L-Aspartate <=> ADP + 4-Phospho-L-aspartate (R00480, EC 2.7.2.4). Catalysed by aspartate kinase: JSY38_05090, JSY38_05890.
2) 4-Phospho-L-aspartate => L-Aspartate 4-semialdehyde. L-Aspartate 4-semialdehyde + Orthophosphate + NADP+ <=> 4-Phospho-L-aspartate + NADPH + H+ (R02291, EC 1.2.1.11). Catalysed by aspartate-semialdehyde dehydrogenase: asd (JSY38_18360).
3) L-Aspartate 4-semialdehyde => (2S,4S)-4-Hydroxy-2,3,4,5-tetrahydrodipicolinate. L-Aspartate 4-semialdehyde + Pyruvate <=> (2S,4S)-4-Hydroxy-2,3,4,5-tetrahydrodipicolinate + H2O (R10147, EC 4.3.3.7). Catalysed by 4-hydroxy-tetrahydrodipicolinate synthase: JSY38_00145, JSY38_02000.
4) (2S,4S)-4-Hydroxy-2,3,4,5-tetrahydrodipicolinate => 2,3,4,5-Tetrahydrodipicolinate. 2,3,4,5-Tetrahydrodipicolinate + NAD+ + H2O <=> (2S,4S)-4-Hydroxy-2,3,4,5-tetrahydrodipicolinate + NADH + H+ (R04198, EC 1.17.1.8). Catalysed by 4-hydroxy-tetrahydrodipicolinate reductase: dapB (JSY38_05145). Alternatively: 2,3,4,5-Tetrahydrodipicolinate + NADP+ + H2O <=> (2S,4S)-4-Hydroxy-2,3,4,5-tetrahydrodipicolinate + NADPH + H+ (R04199, EC 1.17.1.8). Catalysed by 4-hydroxy-tetrahydrodipicolinate reductase: dapB.
5) 2,3,4,5-Tetrahydrodipicolinate => N-Succinyl-2-L-amino-6-oxoheptanedioate. Succinyl-CoA + 2,3,4,5-Tetrahydrodipicolinate + H2O <=> CoA + N-Succinyl-2-L-amino-6-oxoheptanedioate (R04365, EC 2.3.1.117). Catalysed by 2,3,4,5-tetrahydropyridine-2,6-dicarboxylate N-succinyltransferase: dapD (JSY38_04650).
6) N-Succinyl-2-L-amino-6-oxoheptanedioate => N-Succinyl-LL-2,6-diaminoheptanedioate. N-Succinyl-LL-2,6-diaminoheptanedioate + 2-Oxoglutarate <=> N-Succinyl-2-L-amino-6-oxoheptanedioate + L-Glutamate (R04475, EC 2.6.1.17). Catalysed by N-succinyldiaminopimelate aminotransferase: JSY38_04645.
7) N-Succinyl-LL-2,6-diaminoheptanedioate => LL-2,6-Diaminoheptanedioate. N-Succinyl-LL-2,6-diaminoheptanedioate + H2O <=> Succinate + LL-2,6-Diaminoheptanedioate (R02734, EC 3.5.1.18). Catalysed by succinyl-diaminopimelate desuccinylase: dapE (JSY38_04665).
8) LL-2,6-Diaminoheptanedioate <=> meso-2,6-Diaminoheptanedioate (R02735, EC 5.1.1.7). Catalysed by diaminopimelate epimerase: dapF (JSY38_05620), dapF (JSY38_07295).
9) meso-2,6-Diaminoheptanedioate => L-Lysine. meso-2,6-Diaminoheptanedioate <=> L-Lysine + CO2 (R00451, EC 4.1.1.20). Catalysed by diaminopimelate decarboxylase: lysA (JSY38_05625).

Histidine biosynthesis, PRPP => histidine (module M00026, complete in this genome):
1) 5-Phospho-alpha-D-ribose 1-diphosphate => 1-(5-Phospho-D-ribosyl)-ATP. 1-(5-Phospho-D-ribosyl)-ATP + Diphosphate <=> ATP + 5-Phospho-alpha-D-ribose 1-diphosphate (R01071, EC 2.4.2.17). Catalysed by ATP phosphoribosyltransferase: JSY38_01495; ATP phosphoribosyltransferase regulatory subunit: JSY38_17120.
2) 1-(5-Phospho-D-ribosyl)-ATP => Phosphoribosyl-AMP. 1-(5-Phospho-D-ribosyl)-ATP + H2O <=> Phosphoribosyl-AMP + Diphosphate (R04035, EC 3.6.1.31). Catalysed by phosphoribosyl-ATP pyrophosphohydrolase: JSY38_06970.
3) Phosphoribosyl-AMP => 5-(5-Phospho-D-ribosylaminoformimino)-1-(5-phosphoribosyl)-imidazole-4-carboxamide. Phosphoribosyl-AMP + H2O <=> 5-(5-Phospho-D-ribosylaminoformimino)-1-(5-phosphoribosyl)-imidazole-4-carboxamide (R04037, EC 3.5.4.19). Catalysed by phosphoribosyl-AMP cyclohydrolase: hisI (JSY38_17940).
4) 5-(5-Phospho-D-ribosylaminoformimino)-1-(5-phosphoribosyl)-imidazole-4-carboxamide <=> N-(5'-Phospho-D-1'-ribulosylformimino)-5-amino-1-(5''-phospho-D-ribosyl)-4-imidazolecarboxamide (R04640, EC 5.3.1.16). Catalysed by phosphoribosylformimino-5-aminoimidazole carboxamide ribotide isomerase: hisA (JSY38_03635).
5) N-(5'-Phospho-D-1'-ribulosylformimino)-5-amino-1-(5''-phospho-D-ribosyl)-4-imidazolecarboxamide => D-erythro-1-(Imidazol-4-yl)glycerol 3-phosphate. N-(5'-Phospho-D-1'-ribulosylformimino)-5-amino-1-(5''-phospho-D-ribosyl)-4-imidazolecarboxamide + L-Glutamine <=> D-erythro-1-(Imidazol-4-yl)glycerol 3-phosphate + 1-(5'-Phosphoribosyl)-5-amino-4-imidazolecarboxamide + L-Glutamate (R04558, EC 4.3.2.10). Catalysed by imidazole glycerol-phosphate synthase subunit HisF: hisF (JSY38_06690), hisF (JSY38_06935); imidazole glycerol-phosphate synthase subunit HisH: hisH (JSY38_06695), hisH (JSY38_06930).
6) D-erythro-1-(Imidazol-4-yl)glycerol 3-phosphate => 3-(Imidazol-4-yl)-2-oxopropyl phosphate. D-erythro-1-(Imidazol-4-yl)glycerol 3-phosphate <=> 3-(Imidazol-4-yl)-2-oxopropyl phosphate + H2O (R03457, EC 4.2.1.19). Catalysed by imidazoleglycerol-phosphate dehydratase: hisB (JSY38_06925).
7) 3-(Imidazol-4-yl)-2-oxopropyl phosphate => L-Histidinol phosphate. L-Histidinol phosphate + 2-Oxoglutarate <=> 3-(Imidazol-4-yl)-2-oxopropyl phosphate + L-Glutamate (R03243, EC 2.6.1.9). Catalysed by histidinol-phosphate aminotransferase: JSY38_05240.
8) L-Histidinol phosphate => L-Histidinol. L-Histidinol phosphate + H2O <=> L-Histidinol + Orthophosphate (R03013, EC 3.1.3.15). Catalysed by histidinol-phosphatase: JSY38_05990.
9) L-Histidinol => L-Histidinal. L-Histidinol + NAD+ <=> L-Histidinal + NADH + H+ (R03012, EC 1.1.1.23). Catalysed by histidinol dehydrogenase: hisD (JSY38_01490).
10) L-Histidinal => L-Histidine. L-Histidinal + H2O + NAD+ <=> L-Histidine + NADH + H+ (R01163, EC 1.1.1.23). Catalysed by histidinol dehydrogenase: hisD.

Shikimate pathway, phosphoenolpyruvate + erythrose-4P => chorismate (module M00022, complete in this genome):
1) Phosphoenolpyruvate + D-Erythrose 4-phosphate => 2-Dehydro-3-deoxy-D-arabino-heptonate 7-phosphate. Phosphoenolpyruvate + D-Erythrose 4-phosphate + H2O <=> 2-Dehydro-3-deoxy-D-arabino-heptonate 7-phosphate + Orthophosphate (R01826, EC 2.5.1.54). Catalysed by 3-deoxy-7-phosphoheptulonate synthase: JSY38_01170, JSY38_17260.
2) 2-Dehydro-3-deoxy-D-arabino-heptonate 7-phosphate => 3-Dehydroquinate. 2-Dehydro-3-deoxy-D-arabino-heptonate 7-phosphate <=> 3-Dehydroquinate + Orthophosphate (R03083, EC 4.2.3.4). Catalysed by 3-dehydroquinate synthase: aroB (JSY38_07905).
3) 3-Dehydroquinate => 3-Dehydroshikimate. 3-Dehydroquinate <=> 3-Dehydroshikimate + H2O (R03084, EC 4.2.1.10). Catalysed by 3-dehydroquinate dehydratase II: aroQ (JSY38_12305).
4) 3-Dehydroshikimate => Shikimate. Shikimate + NADP+ <=> 3-Dehydroshikimate + NADPH + H+ (R02413, EC 1.1.1.25). Catalysed by shikimate dehydrogenase: aroE (JSY38_09570).
5) Shikimate => Shikimate 3-phosphate. ATP + Shikimate <=> ADP + Shikimate 3-phosphate (R02412, EC 2.7.1.71). Catalysed by shikimate kinase: JSY38_07910.
6) Shikimate 3-phosphate => 5-O-(1-Carboxyvinyl)-3-phosphoshikimate. Phosphoenolpyruvate + Shikimate 3-phosphate <=> Orthophosphate + 5-O-(1-Carboxyvinyl)-3-phosphoshikimate (R03460, EC 2.5.1.19). Catalysed by 3-phosphoshikimate 1-carboxyvinyltransferase: aroA (JSY38_01390); cyclohexadieny/prephenate dehydrogenase / 3-phosphoshikimate 1-carboxyvinyltransferase: JSY38_16250.
7) 5-O-(1-Carboxyvinyl)-3-phosphoshikimate => Chorismate. 5-O-(1-Carboxyvinyl)-3-phosphoshikimate <=> Chorismate + Orthophosphate (R01714, EC 4.2.3.5). Catalysed by chorismate synthase: aroC (JSY38_00780).

Tryptophan biosynthesis, chorismate => tryptophan (module M00023, complete in this genome):
1) Chorismate => Anthranilate. Chorismate + Ammonia <=> Anthranilate + Pyruvate + H2O (R00985, EC 4.1.3.27). Catalysed by anthranilate synthase component I: JSY38_11560; anthranilate synthase component II: JSY38_11565, JSY38_13595. Alternatively: Chorismate + L-Glutamine <=> Anthranilate + Pyruvate + L-Glutamate (R00986, EC 4.1.3.27). Catalysed by anthranilate synthase component I: JSY38_11560; anthranilate synthase component II: JSY38_11565, JSY38_13595.
2) Anthranilate => N-(5-Phospho-D-ribosyl)anthranilate. N-(5-Phospho-D-ribosyl)anthranilate + Diphosphate <=> Anthranilate + 5-Phospho-alpha-D-ribose 1-diphosphate (R01073, EC 2.4.2.18). Catalysed by anthranilate phosphoribosyltransferase: trpD (JSY38_13600).
3) N-(5-Phospho-D-ribosyl)anthranilate <=> 1-(2-Carboxyphenylamino)-1-deoxy-D-ribulose 5-phosphate (R03509, EC 5.3.1.24). Catalysed by phosphoribosylanthranilate isomerase: JSY38_18130.
4) 1-(2-Carboxyphenylamino)-1-deoxy-D-ribulose 5-phosphate => Indoleglycerol phosphate. 1-(2-Carboxyphenylamino)-1-deoxy-D-ribulose 5-phosphate <=> Indoleglycerol phosphate + CO2 + H2O (R03508, EC 4.1.1.48). Catalysed by indole-3-glycerol phosphate synthase: trpC (JSY38_13605).
5) Indoleglycerol phosphate => L-Tryptophan. L-Serine + Indoleglycerol phosphate <=> L-Tryptophan + D-Glyceraldehyde 3-phosphate + H2O (R02722, EC 4.2.1.20). Catalysed by tryptophan synthase alpha chain: JSY38_02875, JSY38_18140; tryptophan synthase beta chain: trpB (JSY38_02870), trpB (JSY38_18135).

Glycolysis, core module involving three-carbon compounds (module M00002, complete in this genome):
1) Glycerone phosphate <=> D-Glyceraldehyde 3-phosphate. D-Glyceraldehyde 3-phosphate <=> Glycerone phosphate (R01015, EC 5.3.1.1). Catalysed by triosephosphate isomerase (TIM): JSY38_13400.
2) D-Glyceraldehyde 3-phosphate <=> 3-Phospho-D-glyceroyl phosphate. D-Glyceraldehyde 3-phosphate + Orthophosphate + NAD+ <=> 3-Phospho-D-glyceroyl phosphate + NADH + H+ (R01061, EC 1.2.1.12). Catalysed by glyceraldehyde 3-phosphate dehydrogenase (phosphorylating): gap (JSY38_05535), JSY38_12150.
3) 3-Phospho-D-glyceroyl phosphate <=> 3-Phospho-D-glycerate. ATP + 3-Phospho-D-glycerate <=> ADP + 3-Phospho-D-glyceroyl phosphate (R01512, EC 2.7.2.3). Catalysed by phosphoglycerate kinase: JSY38_08515.
4) 3-Phospho-D-glycerate <=> 2-Phospho-D-glycerate. 2-Phospho-D-glycerate <=> 3-Phospho-D-glycerate (R01518, EC 5.4.2.12). Catalysed by 2,3-bisphosphoglycerate-independent phosphoglycerate mutase: JSY38_07070.
5) 2-Phospho-D-glycerate <=> Phosphoenolpyruvate. 2-Phospho-D-glycerate <=> Phosphoenolpyruvate + H2O (R00658, EC 4.2.1.11). Catalysed by enolase 1/2/3: eno (JSY38_04495).
6) Phosphoenolpyruvate => Pyruvate. ATP + Pyruvate <=> ADP + Phosphoenolpyruvate (R00200, EC 2.7.1.40). Catalysed by pyruvate kinase: pyk (JSY38_05540).

Threonine biosynthesis, aspartate => homoserine => threonine (module M00018, complete in this genome):
1) L-Aspartate => 4-Phospho-L-aspartate. Reaction R00480 (JSY38_05090, JSY38_05890), as in step 1 of module M00016.
2) 4-Phospho-L-aspartate => L-Aspartate 4-semialdehyde. Reaction R02291 (asd), as in step 2 of module M00016.
3) L-Aspartate 4-semialdehyde => L-Homoserine. L-Homoserine + NAD+ <=> L-Aspartate 4-semialdehyde + NADH + H+ (R01773, EC 1.1.1.3). Catalysed by homoserine dehydrogenase: JSY38_06075. Alternatively: L-Homoserine + NADP+ <=> L-Aspartate 4-semialdehyde + NADPH + H+ (R01775, EC 1.1.1.3). Catalysed by homoserine dehydrogenase: JSY38_06075.
4) L-Homoserine => O-Phospho-L-homoserine. ATP + L-Homoserine <=> ADP + O-Phospho-L-homoserine (R01771, EC 2.7.1.39). Catalysed by homoserine kinase type II: JSY38_10330.
5) O-Phospho-L-homoserine => L-Threonine. O-Phospho-L-homoserine + H2O <=> L-Threonine + Orthophosphate (R01466, EC 4.2.3.1). Catalysed by threonine synthase: JSY38_06070.

Pentose phosphate pathway, non-oxidative phase, fructose-6P => ribose-5P (module M00007, complete in this genome):
1) D-Fructose 6-phosphate + D-Glyceraldehyde 3-phosphate <=> D-Erythrose 4-phosphate + D-Xylulose 5-phosphate (R01067, EC 2.2.1.1). Catalysed by transketolase: tkt (JSY38_08525), tkt (JSY38_15285), JSY38_15665, JSY38_15670.
2) D-Erythrose 4-phosphate + D-Fructose 6-phosphate <=> Sedoheptulose 7-phosphate + D-Glyceraldehyde 3-phosphate. Sedoheptulose 7-phosphate + D-Glyceraldehyde 3-phosphate <=> D-Erythrose 4-phosphate + D-Fructose 6-phosphate (R08575, EC 2.2.1.2). Catalysed by transaldolase: tal (JSY38_15280), tal (JSY38_17695).
3) Sedoheptulose 7-phosphate + D-Glyceraldehyde 3-phosphate <=> D-Ribose 5-phosphate + D-Xylulose 5-phosphate (R01641, EC 2.2.1.1). Catalysed by transketolase: tkt, JSY38_15665, JSY38_15670.
4) D-Xylulose 5-phosphate <=> D-Ribulose 5-phosphate. D-Ribulose 5-phosphate <=> D-Xylulose 5-phosphate (R01529, EC 5.1.3.1). Catalysed by ribulose-phosphate 3-epimerase: rpe (JSY38_13575).
5) D-Ribulose 5-phosphate <=> D-Ribose 5-phosphate. D-Ribose 5-phosphate <=> D-Ribulose 5-phosphate (R01056, EC 5.3.1.6). Catalysed by ribose 5-phosphate isomerase A: rpiA (JSY38_08005); ribose 5-phosphate isomerase B: JSY38_15675.

Serine biosynthesis, glycerate-3P => serine (module M00020, complete in this genome):
1) 3-Phospho-D-glycerate <=> 3-Phosphonooxypyruvate. 3-Phospho-D-glycerate + NAD+ <=> 3-Phosphonooxypyruvate + NADH + H+ (R01513, EC 1.1.1.95). Catalysed by D-3-phosphoglycerate dehydrogenase / 2-oxoglutarate reductase: JSY38_03220, serA (JSY38_08475).
2) 3-Phosphonooxypyruvate <=> O-Phospho-L-serine. O-Phospho-L-serine + 2-Oxoglutarate <=> 3-Phosphonooxypyruvate + L-Glutamate (R04173, EC 2.6.1.52). Catalysed by phosphoserine aminotransferase: serC (JSY38_16240).
3) O-Phospho-L-serine => L-Serine. O-Phospho-L-serine + H2O <=> L-Serine + Orthophosphate (R00582, EC 3.1.3.3). Catalysed by phosphoserine phosphatase: serB (JSY38_04440).

Citrate cycle, first carbon oxidation, oxaloacetate => 2-oxoglutarate (module M00010, complete in this genome):
1) Oxaloacetate + Acetyl-CoA => Citrate. Citrate + CoA <=> Acetyl-CoA + H2O + Oxaloacetate (R00351, EC 2.3.3.1, 2.3.3.5). Catalysed by citrate synthase: gltA (JSY38_16510); 2-methylcitrate synthase: prpC (JSY38_13040).
2) Citrate => Isocitrate. Citrate <=> cis-Aconitate + H2O (R01325, EC 4.2.1.3). Catalysed by aconitate hydratase 2 / 2-methylisocitrate dehydratase: JSY38_18380; aconitate hydratase A / 2-methylisocitrate dehydratase: acnA (JSY38_17465). Then: Isocitrate <=> cis-Aconitate + H2O (R01900, EC 4.2.1.3). Catalysed by aconitate hydratase 2 / 2-methylisocitrate dehydratase: JSY38_18380; aconitate hydratase A / 2-methylisocitrate dehydratase: acnA. Alternatively: Citrate <=> Isocitrate (R01324, EC 4.2.1.3). Catalysed by aconitate hydratase 2 / 2-methylisocitrate dehydratase: JSY38_18380; aconitate hydratase A / 2-methylisocitrate dehydratase: acnA.
3) Isocitrate => 2-Oxoglutarate. Isocitrate + NADP+ <=> Oxalosuccinate + NADPH + H+ (R01899, EC 1.1.1.42). Catalysed by isocitrate dehydrogenase: JSY38_14840. Then: Oxalosuccinate <=> 2-Oxoglutarate + CO2 (R00268, EC 1.1.1.42). Catalysed by isocitrate dehydrogenase: JSY38_14840. Alternatively: Isocitrate + NADP+ <=> 2-Oxoglutarate + CO2 + NADPH + H+ (R00267, EC 1.1.1.42). Catalysed by isocitrate dehydrogenase: JSY38_14840.

Proline biosynthesis, glutamate => proline (module M00015, complete in this genome):
1) L-Glutamate => L-Glutamyl 5-phosphate. ATP + L-Glutamate <=> ADP + L-Glutamyl 5-phosphate (R00239, EC 2.7.2.11). Catalysed by glutamate 5-kinase: JSY38_08090.
2) L-Glutamyl 5-phosphate => L-Glutamate 5-semialdehyde. L-Glutamate 5-semialdehyde + Orthophosphate + NADP+ <=> L-Glutamyl 5-phosphate + NADPH + H+ (R03313, EC 1.2.1.41). Catalysed by glutamate-5-semialdehyde dehydrogenase: JSY38_16275.
3) L-Glutamate 5-semialdehyde => (S)-1-Pyrroline-5-carboxylate. L-Glutamate 5-semialdehyde <=> (S)-1-Pyrroline-5-carboxylate + H2O (R03314). Non-enzymatic.
4) (S)-1-Pyrroline-5-carboxylate => L-Proline. L-Proline + NADP+ <=> (S)-1-Pyrroline-5-carboxylate + NADPH + H+ (R01251, EC 1.5.1.2). Catalysed by pyrroline-5-carboxylate reductase: JSY38_11280.

Arginine biosynthesis, ornithine => arginine (module M00844, complete in this genome):
1) Carbamoyl phosphate + L-Ornithine => L-Citrulline. Carbamoyl phosphate + L-Ornithine <=> Orthophosphate + L-Citrulline (R01398, EC 2.1.3.3). Catalysed by ornithine carbamoyltransferase: argF (JSY38_14490).
2) L-Citrulline + L-Aspartate => N-(L-Arginino)succinate. ATP + L-Citrulline + L-Aspartate <=> AMP + Diphosphate + N-(L-Arginino)succinate (R01954, EC 6.3.4.5). Catalysed by argininosuccinate synthase: JSY38_03465.
3) N-(L-Arginino)succinate => L-Arginine + Fumarate. N-(L-Arginino)succinate <=> Fumarate + L-Arginine (R01086, EC 4.3.2.1). Catalysed by argininosuccinate lyase: argH (JSY38_05640).

Cysteine biosynthesis, serine => cysteine (module M00021, complete in this genome):
1) L-Serine => O-Acetyl-L-serine. L-Serine + Acetyl-CoA <=> O-Acetyl-L-serine + CoA (R00586, EC 2.3.1.30). Catalysed by serine O-acetyltransferase: cysE (JSY38_14420).
2) O-Acetyl-L-serine + Hydrogen sulfide => L-Cysteine. O-Acetyl-L-serine + Hydrogen sulfide <=> L-Cysteine + Acetate (R00897, EC 2.5.1.47). Catalysed by cysteine synthase: cysK (JSY38_17660).

Methionine biosynthesis, aspartate => homoserine => methionine (module M00017, partly present):
1) L-Aspartate => 4-Phospho-L-aspartate. Reaction R00480 (JSY38_05090, JSY38_05890), as in step 1 of module M00016.
2) 4-Phospho-L-aspartate => L-Aspartate 4-semialdehyde. Reaction R02291 (asd), as in step 2 of module M00016.
3) L-Aspartate 4-semialdehyde => L-Homoserine. Reaction R01773 (JSY38_06075), as in step 3 of module M00018. Alternatively: Reaction R01775 (JSY38_06075), as in step 3 of module M00018.
4) L-Homoserine => O-Succinyl-L-homoserine. Succinyl-CoA + L-Homoserine <=> CoA + O-Succinyl-L-homoserine (R01777, EC 2.3.1.46). Catalysed by homoserine O-acetyltransferase/O-succinyltransferase: JSY38_08590.
5) O-Succinyl-L-homoserine => L-Cystathionine. Reaction R03260. No gene is listed for this step.
6) From the product of step 3: L-Homoserine => O-Phospho-L-homoserine. Reaction R01771 (JSY38_10330), as in step 4 of module M00018.
7) O-Phospho-L-homoserine => L-Cystathionine. Reaction R13363. No gene is listed for this step.
8) L-Cystathionine => L-Homocysteine. L-Cystathionine + H2O <=> L-Homocysteine + Ammonia + Pyruvate (R01286, EC 4.4.1.13). Catalysed by cysteine-S-conjugate beta-lyase: JSY38_13890.
9) L-Homocysteine => L-Methionine. 5-Methyltetrahydrofolate + L-Homocysteine <=> Tetrahydrofolate + L-Methionine (R00946, EC 2.1.1.13). Catalysed by 5-methyltetrahydrofolate--homocysteine methyltransferase: metH (JSY38_00285). Alternatively: 5-Methyltetrahydropteroyltri-L-glutamate + L-Homocysteine <=> Tetrahydropteroyltri-L-glutamate + L-Methionine (R04405, EC 2.1.1.14). Catalysed by 5-methyltetrahydropteroyltriglutamate--homocysteine methyltransferase: JSY38_10695.

Arginine biosynthesis, glutamate => acetylcitrulline => arginine (module M00845, partly present):
1) L-Glutamate => N-Acetyl-L-glutamate. Acetyl-CoA + L-Glutamate <=> CoA + N-Acetyl-L-glutamate (R00259, EC 2.3.1.1). Catalysed by glutamate N-acetyltransferase / amino-acid N-acetyltransferase: argJ (JSY38_17230); amino-acid N-acetyltransferase: argA (JSY38_05410); N-acetylglutamate synthase: JSY38_02015.
2) N-Acetyl-L-glutamate => N-Acetyl-L-glutamate 5-phosphate. ATP + N-Acetyl-L-glutamate <=> ADP + N-Acetyl-L-glutamate 5-phosphate (R02649, EC 2.7.2.8). Catalysed by acetylglutamate kinase: argB (JSY38_11415).
3) N-Acetyl-L-glutamate 5-phosphate => N-Acetyl-L-glutamate 5-semialdehyde. N-Acetyl-L-glutamate 5-semialdehyde + Orthophosphate + NADP+ <=> N-Acetyl-L-glutamate 5-phosphate + NADPH + H+ (R03443, EC 1.2.1.38). Catalysed by N-acetyl-gamma-glutamyl-phosphate reductase: argC (JSY38_03685).
4) N-Acetyl-L-glutamate 5-semialdehyde => N-Acetylornithine. Reaction R02283. No gene is listed for this step.
5) N-Acetylornithine + Carbamoyl phosphate => N-Acetyl-L-citrulline. Reaction R07245. No gene is listed for this step.
6) N-Acetyl-L-citrulline => L-Citrulline. N-Acetyl-L-citrulline + H2O <=> Acetate + L-Citrulline (R09107, EC 3.5.1.16). Catalysed by acetylornithine deacetylase: argE (JSY38_05405).
7) L-Citrulline + L-Aspartate => N-(L-Arginino)succinate. Reaction R01954 (JSY38_03465), as in step 2 of module M00844.
8) N-(L-Arginino)succinate => L-Arginine + Fumarate. Reaction R01086 (argH), as in step 3 of module M00844.

Ornithine biosynthesis, glutamate => ornithine (module M00028, partly present):
1) L-Glutamate => N-Acetyl-L-glutamate. Reaction R00259 (argJ, argA, JSY38_02015), as in step 1 of module M00845.
2) N-Acetyl-L-glutamate => N-Acetyl-L-glutamate 5-phosphate. Reaction R02649 (argB), as in step 2 of module M00845.
3) N-Acetyl-L-glutamate 5-phosphate => N-Acetyl-L-glutamate 5-semialdehyde. Reaction R03443 (argC), as in step 3 of module M00845.
4) N-Acetyl-L-glutamate 5-semialdehyde => N-Acetylornithine. Reaction R02283. No gene is listed for this step.
5) N-Acetylornithine => L-Ornithine. N-Acetylornithine + H2O <=> Acetate + L-Ornithine (R00669, EC 3.5.1.16). Catalysed by acetylornithine deacetylase: argE. Alternatively: N-Acetylornithine + L-Glutamate <=> L-Ornithine + N-Acetyl-L-glutamate (R02282, EC 2.3.1.35). Catalysed by glutamate N-acetyltransferase / amino-acid N-acetyltransferase: argJ.

Isoleucine biosynthesis, pyruvate => 2-oxobutanoate (module M00535, partly present):
1) Pyruvate => (R)-2-Methylmalate. Reaction R07399. No gene is listed for this step.
2) (R)-2-Methylmalate => 2-Methylmaleate. (R)-2-Methylmalate <=> 2-Methylmaleate + H2O (R03896, EC 4.2.1.35). Catalysed by 3-isopropylmalate/(R)-2-methylmalate dehydratase large subunit: leuC (JSY38_18345); 3-isopropylmalate/(R)-2-methylmalate dehydratase small subunit: leuD (JSY38_18350).
3) 2-Methylmaleate => D-erythro-3-Methylmalate. 2-Methylmaleate + H2O <=> D-erythro-3-Methylmalate (R03898, EC 4.2.1.35). Catalysed by 3-isopropylmalate/(R)-2-methylmalate dehydratase large subunit: leuC; 3-isopropylmalate/(R)-2-methylmalate dehydratase small subunit: leuD.
4) D-erythro-3-Methylmalate => 2-Oxobutanoate. 2-Oxobutanoate + CO2 + NADH + H+ <=> D-erythro-3-Methylmalate + NAD+ (R00994, EC 1.1.1.85). Catalysed by 3-isopropylmalate dehydrogenase: leuB (JSY38_18355).

Cysteine biosynthesis, methionine => cysteine (module M00609, partly present):
1) L-Methionine => S-Adenosyl-L-methionine. Orthophosphate + Diphosphate + S-Adenosyl-L-methionine <=> ATP + L-Methionine + H2O (R00177, EC 2.5.1.6). Catalysed by S-adenosylmethionine synthetase: JSY38_08530.
2) S-Adenosyl-L-methionine => S-Adenosyl-L-homocysteine. Reaction R10404. No gene is listed for this step.
3) S-Adenosyl-L-homocysteine => S-Ribosyl-L-homocysteine. S-Adenosyl-L-homocysteine + H2O <=> S-Ribosyl-L-homocysteine + Adenine (R00194, EC 3.2.2.9). Catalysed by adenosylhomocysteine nucleosidase: mtnN (JSY38_08490).
4) S-Ribosyl-L-homocysteine => L-Homocysteine. S-Ribosyl-L-homocysteine <=> (S)-4,5-Dihydroxypentane-2,3-dione + L-Homocysteine (R01291, EC 4.4.1.21). Catalysed by S-ribosylhomocysteine lyase: luxS (JSY38_04370).
5) L-Homocysteine => L-Cystathionine. Reaction R10305. No gene is listed for this step.
6) L-Cystathionine => L-Cysteine. Reaction R01001. No gene is listed for this step.

Tyrosine biosynthesis, chorismate => arogenate => tyrosine (module M00040, partly present):
1) Chorismate <=> Prephenate (R01715, EC 5.4.99.5). Catalysed by chorismate mutase / prephenate dehydratase: pheA (JSY38_16245).
2) Prephenate => L-Arogenate. Reaction R01731. No gene is listed for this step.
3) L-Arogenate => L-Tyrosine. L-Arogenate + NAD+ <=> L-Tyrosine + CO2 + NADH + H+ (R00732, EC 1.3.1.43). Catalysed by cyclohexadieny/prephenate dehydrogenase / 3-phosphoshikimate 1-carboxyvinyltransferase: JSY38_16250.

Further reactions:
L-Threonine => 2-Oxobutanoate. L-Threonine <=> 2-Oxobutanoate + Ammonia (R00996, EC 4.3.1.19). Catalysed by threonine dehydratase: ilvA (JSY38_08000).
D-Fructose 1,6-bisphosphate <=> D-Glyceraldehyde 3-phosphate. D-Fructose 1,6-bisphosphate <=> Glycerone phosphate + D-Glyceraldehyde 3-phosphate (R01068, EC 4.1.2.13). Catalysed by fructose-bisphosphate aldolase, class II: JSY38_08510.
Prephenate => Phenylpyruvate. Prephenate <=> Phenylpyruvate + H2O + CO2 (R01373, EC 4.2.1.51). Catalysed by prephenate dehydratase: JSY38_15930; chorismate mutase / prephenate dehydratase: pheA.
Phenylpyruvate => L-Phenylalanine. L-Phenylalanine + 2-Oxoglutarate <=> Phenylpyruvate + L-Glutamate (R00694, EC 2.6.1.1, 2.6.1.9). Catalysed by aspartate aminotransferase: JSY38_09070, JSY38_13805; histidinol-phosphate aminotransferase: JSY38_05240.
Prephenate => 3-(4-Hydroxyphenyl)pyruvate. Prephenate + NAD+ <=> 3-(4-Hydroxyphenyl)pyruvate + CO2 + NADH + H+ (R01728, EC 1.3.1.12). Catalysed by cyclohexadieny/prephenate dehydrogenase / 3-phosphoshikimate 1-carboxyvinyltransferase: JSY38_16250.
3-(4-Hydroxyphenyl)pyruvate => L-Tyrosine. L-Tyrosine + 2-Oxoglutarate <=> 3-(4-Hydroxyphenyl)pyruvate + L-Glutamate (R00734, EC 2.6.1.1, 2.6.1.9). Catalysed by aspartate aminotransferase: JSY38_09070, JSY38_13805; histidinol-phosphate aminotransferase: JSY38_05240.
L-Arogenate => L-Phenylalanine. L-Arogenate <=> L-Phenylalanine + H2O + CO2 (R00691, EC 4.2.1.51). Catalysed by prephenate dehydratase: JSY38_15930; chorismate mutase / prephenate dehydratase: pheA.
D-Ribose 5-phosphate => 5-Phospho-alpha-D-ribose 1-diphosphate. ATP + D-Ribose 5-phosphate <=> AMP + 5-Phospho-alpha-D-ribose 1-diphosphate (R01049, EC 2.7.6.1). Catalysed by ribose-phosphate pyrophosphokinase: JSY38_05055, JSY38_05715.
L-Aspartate 4-semialdehyde => L-2,4-Diaminobutanoate. L-Glutamate + L-Aspartate 4-semialdehyde <=> 2-Oxoglutarate + L-2,4-Diaminobutanoate (R06977, EC 2.6.1.76). Catalysed by diaminobutyrate-2-oxoglutarate transaminase: ectB (JSY38_05100), JSY38_17855.
Pyruvate => Oxaloacetate. ATP + Pyruvate + HCO3- <=> ADP + Orthophosphate + Oxaloacetate (R00344, EC 6.4.1.1). Catalysed by pyruvate carboxylase subunit A: JSY38_12265; pyruvate carboxylase subunit B: oadA (JSY38_12270).
3-Methyl-2-oxobutanoic acid => alpha-Isopropylmalate. alpha-Isopropylmalate + CoA <=> Acetyl-CoA + 3-Methyl-2-oxobutanoic acid + H2O (R01213, EC 2.3.3.13). Catalysed by 2-isopropylmalate synthase: leuA (JSY38_18060).
alpha-Isopropylmalate => (2R,3S)-3-Isopropylmalate. (2R,3S)-3-Isopropylmalate <=> alpha-Isopropylmalate (R10170, EC 4.2.1.33). Catalysed by 3-isopropylmalate/(R)-2-methylmalate dehydratase large subunit: leuC; 3-isopropylmalate/(R)-2-methylmalate dehydratase small subunit: leuD.
(2R,3S)-3-Isopropylmalate => 4-Methyl-2-oxopentanoate. (2R,3S)-3-Isopropylmalate + NAD+ <=> 4-Methyl-2-oxopentanoate + CO2 + NADH + H+ (R10052, EC 1.1.1.85). Catalysed by 3-isopropylmalate dehydrogenase: leuB.
L-Aspartate <=> Oxaloacetate. L-Aspartate + 2-Oxoglutarate <=> Oxaloacetate + L-Glutamate (R00355, EC 2.6.1.1). Catalysed by aspartate aminotransferase: JSY38_09070, JSY38_13805.
L-Aspartate => L-Asparagine. ATP + L-Aspartate + L-Glutamine + H2O <=> AMP + Diphosphate + L-Asparagine + L-Glutamate (R00578, EC 6.3.5.4). Catalysed by asparagine synthase (glutamine-hydrolysing): asnB (JSY38_06700).
L-Glutamate => L-Glutamine. ATP + L-Glutamate + Ammonia <=> ADP + Orthophosphate + L-Glutamine (R00253, EC 6.3.1.2). Catalysed by glutamine synthetase: glnA (JSY38_07005), JSY38_09315, JSY38_09335.
L-Glutamine => L-Glutamate. 2 L-Glutamate + NADP+ <=> L-Glutamine + 2-Oxoglutarate + NADPH + H+ (R00114, EC 1.4.1.13). Catalysed by glutamate synthase (NADPH) large chain: gltB (JSY38_07895); glutamate synthase (NADPH) small chain: JSY38_07890.
L-Threonine <=> Glycine. L-Threonine <=> Glycine + Acetaldehyde (R00751, EC 4.1.2.48). Catalysed by threonine aldolase: JSY38_02265.
Glycine <=> L-Serine. 5,10-Methylenetetrahydrofolate + Glycine + H2O <=> Tetrahydrofolate + L-Serine (R00945, EC 2.1.2.1). Catalysed by glycine hydroxymethyltransferase: JSY38_00980.
L-Serine => Pyruvate. L-Serine <=> Pyruvate + Ammonia (R00220, EC 4.3.1.17, 4.3.1.19). Catalysed by L-serine dehydratase: JSY38_14790; threonine dehydratase: ilvA.
2-Oxoglutarate <=> L-Glutamate. L-Alanine + 2-Oxoglutarate <=> Pyruvate + L-Glutamate (R00258, EC 2.6.1.2). Catalysed by alanine-synthesizing transaminase: JSY38_00950.
(S)-1-Pyrroline-5-carboxylate => L-Proline. L-Proline + NAD+ <=> (S)-1-Pyrroline-5-carboxylate + NADH + H+ (R01248, EC 1.5.1.2). Catalysed by pyrroline-5-carboxylate reductase: JSY38_11280.
O-Phospho-L-serine => L-Cysteine. O-Phospho-L-serine + Hydrogen sulfide <=> L-Cysteine + Orthophosphate (R07274, EC 2.5.1.47). Catalysed by cysteine synthase: cysK.
O-Acetyl-L-serine => S-Sulfo-L-cysteine. O-Acetyl-L-serine + Thiosulfate <=> S-Sulfo-L-cysteine + Acetate (R03132, EC 2.5.1.144). Catalysed by S-sulfo-L-cysteine synthase (O-acetyl-L-serine-dependent): cysM (JSY38_04740).
L-Histidinol => L-Histidine. L-Histidinol + 2 NAD+ + H2O <=> L-Histidine + 2 NADH + 2 H+ (R01158, EC 1.1.1.23). Catalysed by histidinol dehydrogenase: hisD.
L-Leucine <=> 4-Methyl-2-oxopentanoate. L-Leucine + 2-Oxoglutarate <=> 4-Methyl-2-oxopentanoate + L-Glutamate (R01090, EC 2.6.1.42). Catalysed by branched-chain amino acid aminotransferase: JSY38_03330.

Modules complete in this genome:
Valine/isoleucine biosynthesis, pyruvate => valine / 2-oxobutanoate => isoleucine (M00019)
Serine biosynthesis, glycerate-3P => serine (M00020)
Cysteine biosynthesis, serine => cysteine (M00021)
Shikimate pathway, phosphoenolpyruvate + erythrose-4P => chorismate (M00022)
Tryptophan biosynthesis, chorismate => tryptophan (M00023)
Histidine biosynthesis, PRPP => histidine (M00026)
Ectoine biosynthesis, aspartate => ectoine (M00033)
Citrate cycle, first carbon oxidation, oxaloacetate => 2-oxoglutarate (M00010)
Glycolysis, core module involving three-carbon compounds (M00002)
PRPP biosynthesis, ribose-5P => PRPP (M00005)
Pentose phosphate pathway, non-oxidative phase, fructose-6P => ribose-5P (M00007)
Proline biosynthesis, glutamate => proline (M00015)
Lysine biosynthesis, succinyl-DAP pathway, aspartate => lysine (M00016)
Threonine biosynthesis, aspartate => homoserine => threonine (M00018)
Isoleucine biosynthesis, threonine => 2-oxobutanoate => isoleucine (M00570)
Leucine biosynthesis, 2-oxoisovalerate => 2-oxoisocaproate (M00432)
Arginine biosynthesis, ornithine => arginine (M00844)
